Pathway: Biosynthesis of cofactors - Sciurus carolinensis (gray squirrel)
KEGG pathway ncar01240
Organism: Sciurus carolinensis (gray squirrel) (Eukaryotes > Animals > Mammals > Rodents)
Projected from a reference pathway through KEGG orthologs, so not all of it need apply to this organism.
Class: Pathway map

Heme biosynthesis, animals and fungi, glycine => heme (module M00868, complete in this genome):
(1) Glycine => 5-Aminolevulinate. Succinyl-CoA + Glycine <=> 5-Aminolevulinate + CoA + CO2 (R00830, EC 2.3.1.37). Catalysed by 5-aminolevulinate synthase: Alas2 (124971951), Alas1 (124992821).
(2) 5-Aminolevulinate => Porphobilinogen. 2 5-Aminolevulinate <=> Porphobilinogen + 2 H2O (R00036, EC 4.2.1.24). Catalysed by porphobilinogen synthase: Alad (124964192), 124989729.
(3) Porphobilinogen => Hydroxymethylbilane. 4 Porphobilinogen + H2O <=> Hydroxymethylbilane + 4 Ammonia (R00084, EC 2.5.1.61). Catalysed by hydroxymethylbilane synthase: Hmbs (124958661).
(4) Hydroxymethylbilane => Uroporphyrinogen III. Hydroxymethylbilane <=> Uroporphyrinogen III + H2O (R03165, EC 4.2.1.75). Catalysed by uroporphyrinogen-III synthase: Uros (124985059).
(5) Uroporphyrinogen III => Coproporphyrinogen III. Uroporphyrinogen III <=> Coproporphyrinogen III + 4 CO2 (R03197, EC 4.1.1.37). Catalysed by uroporphyrinogen decarboxylase: Urod (124978741).
(6) Coproporphyrinogen III => Protoporphyrinogen IX. Coproporphyrinogen III + Oxygen <=> Protoporphyrinogen IX + 2 CO2 + 2 H2O (R03220, EC 1.3.3.3). Catalysed by coproporphyrinogen III oxidase: Cpox (124993355).
(7) Protoporphyrinogen IX => Protoporphyrin. Protoporphyrinogen IX + 3 Oxygen <=> Protoporphyrin + 3 Hydrogen peroxide (R03222, EC 1.3.3.4). Catalysed by protoporphyrinogen/coproporphyrinogen III oxidase: Ppox (124982447).
(8) Protoporphyrin => Heme. Protoporphyrin + Fe2+ <=> Heme + 2 H+ (R00310, EC 4.98.1.1). Catalysed by protoporphyrin/coproporphyrin ferrochelatase: Fech (124965750).

NAD biosynthesis, tryptophan => quinolinate => NAD (module M00912, complete in this genome):
(1) L-Tryptophan => L-Formylkynurenine. L-Tryptophan + Oxygen <=> L-Formylkynurenine (R00678, EC 1.13.11.11, 1.13.11.52). Catalysed by tryptophan 2,3-dioxygenase: Tdo2 (124994055); indoleamine 2,3-dioxygenase: Ido1 (124983204), Ido2 (124983972).
(2) L-Formylkynurenine => L-Kynurenine. L-Formylkynurenine + H2O <=> Formate + L-Kynurenine (R01959, EC 3.5.1.9). Catalysed by arylformamidase: Afmid (124979893).
(3) L-Kynurenine => 3-Hydroxy-L-kynurenine. L-Kynurenine + Oxygen + NADPH + H+ <=> 3-Hydroxy-L-kynurenine + NADP+ + H2O (R01960, EC 1.14.13.9). Catalysed by kynurenine 3-monooxygenase: Kmo (124961717).
(4) 3-Hydroxy-L-kynurenine => 3-Hydroxyanthranilate. 3-Hydroxy-L-kynurenine + H2O <=> 3-Hydroxyanthranilate + L-Alanine (R02668, EC 3.7.1.3). Catalysed by kynureninase: Kynu (124980001).
(5) 3-Hydroxyanthranilate => 2-Amino-3-carboxymuconate semialdehyde. 3-Hydroxyanthranilate + Oxygen <=> 2-Amino-3-carboxymuconate semialdehyde (R02665, EC 1.13.11.6). Catalysed by 3-hydroxyanthranilate 3,4-dioxygenase: Haao (124963705).
(6) 2-Amino-3-carboxymuconate semialdehyde => Quinolinate. Quinolinate + H2O <=> 2-Amino-3-carboxymuconate semialdehyde (R04293). Non-enzymatic.
(7) Quinolinate => Nicotinate D-ribonucleotide. Nicotinate D-ribonucleotide + Diphosphate + CO2 <=> Quinolinate + 5-Phospho-alpha-D-ribose 1-diphosphate (R03348, EC 2.4.2.19). Catalysed by nicotinate-nucleotide pyrophosphorylase (carboxylating): Qprt (124970712).
(8) Nicotinate D-ribonucleotide => Deamino-NAD+. ATP + Nicotinate D-ribonucleotide <=> Diphosphate + Deamino-NAD+ (R03005, EC 2.7.7.1, 2.7.7.18). Catalysed by nicotinamide mononucleotide adenylyltransferase: Nmnat2 (124962387), Nmnat1 (124977100), Nmnat3 (124993530).
(9) Deamino-NAD+ => NAD+. ATP + Deamino-NAD+ + L-Glutamine + H2O <=> AMP + Diphosphate + NAD+ + L-Glutamate (R00257, EC 6.3.5.1). Catalysed by NAD+ synthase (glutamine-hydrolysing): Nadsyn1 (124960131).

Ubiquinone biosynthesis, eukaryotes, 4-hydroxybenzoate + polyprenyl-PP => ubiquinone (module M00128, complete in this genome):
(1) 4-Hydroxybenzoate + all-trans-Polyprenyl diphosphate => 4-Hydroxy-3-polyprenylbenzoate. all-trans-Polyprenyl diphosphate + 4-Hydroxybenzoate <=> 4-Hydroxy-3-polyprenylbenzoate + Diphosphate (R05000, EC 2.5.1.39). Catalysed by 4-hydroxybenzoate polyprenyltransferase: Coq2 (124994132).
(2) 4-Hydroxy-3-polyprenylbenzoate => 3,4-Dihydroxy-5-polyprenylbenzoate. 4-Hydroxy-3-polyprenylbenzoate + 2 Reduced [2Fe-2S] ferredoxin + Oxygen + 2 H+ <=> 3,4-Dihydroxy-5-polyprenylbenzoate + 2 Oxidized [2Fe-2S] ferredoxin + H2O (R08770, EC 1.14.15.45). Catalysed by 4-hydroxy-3-polyprenylbenzoate 5-hydroxylase / 2-methoxy-6-polyprenylphenol 4-hydroxylase: Coq6 (124976688).
(3) 3,4-Dihydroxy-5-polyprenylbenzoate => 3-Methoxy-4-hydroxy-5-polyprenylbenzoate. 3,4-Dihydroxy-5-polyprenylbenzoate + S-Adenosyl-L-methionine <=> 3-Methoxy-4-hydroxy-5-polyprenylbenzoate + S-Adenosyl-L-homocysteine (R08771, EC 2.1.1.114). Catalysed by polyprenyldihydroxybenzoate methyltransferase / 3-demethylubiquinol 3-O-methyltransferase: Coq3 (124989051).
(4) 3-Methoxy-4-hydroxy-5-polyprenylbenzoate => 2-Polyprenyl-6-methoxyphenol. 3-Methoxy-4-hydroxy-5-polyprenylbenzoate <=> 2-Polyprenyl-6-methoxyphenol + CO2 (R08772, EC 4.1.1.130). Catalysed by 4-hydroxy-3-methoxy-5-polyprenylbenzoate decarboxylase: Coq4 (124964462).
(5) 2-Polyprenyl-6-methoxyphenol => 2-Methoxy-6-all-trans-polyprenyl-1,4-benzoquinol. 2-Polyprenyl-6-methoxyphenol + 2 Reduced [2Fe-2S] ferredoxin + Oxygen + 2 H+ <=> 2-Methoxy-6-all-trans-polyprenyl-1,4-benzoquinol + 2 Oxidized [2Fe-2S] ferredoxin + H2O (R13426, EC 1.14.15.46). Catalysed by 4-hydroxy-3-polyprenylbenzoate 5-hydroxylase / 2-methoxy-6-polyprenylphenol 4-hydroxylase: Coq6.
(6) 2-Methoxy-6-all-trans-polyprenyl-1,4-benzoquinol => 5-Methoxy-2-methyl-3-(all-trans-polyprenyl)benzene-1,4-diol. S-Adenosyl-L-methionine + 2-Methoxy-6-all-trans-polyprenyl-1,4-benzoquinol <=> S-Adenosyl-L-homocysteine + 5-Methoxy-2-methyl-3-(all-trans-polyprenyl)benzene-1,4-diol (R09737, EC 2.1.1.201). Catalysed by 2-methoxy-6-polyprenyl-1,4-benzoquinol methylase: Coq5 (124990325).
(7) 5-Methoxy-2-methyl-3-(all-trans-polyprenyl)benzene-1,4-diol => 2-Polyprenyl-3-methyl-6-methoxy-1,4-benzoquinone. Reaction R13456. No gene is listed for this step.
(8) 2-Polyprenyl-3-methyl-6-methoxy-1,4-benzoquinone => 2-Polyprenyl-3-methyl-5-hydroxy-6-methoxy-1,4-benzoquinone. 2-Polyprenyl-3-methyl-6-methoxy-1,4-benzoquinone + NADH + Oxygen <=> 2-Polyprenyl-3-methyl-5-hydroxy-6-methoxy-1,4-benzoquinone + NAD+ + H2O (R13408, EC 1.14.13.253). Catalysed by 3-demethoxyubiquinone 3-hydroxylase (NADH): 124962460, Coq7 (124970408).
(9) 2-Polyprenyl-3-methyl-5-hydroxy-6-methoxy-1,4-benzoquinone => Ubiquinone. 2-Polyprenyl-3-methyl-5-hydroxy-6-methoxy-1,4-benzoquinone + S-Adenosyl-L-methionine <=> Ubiquinone + S-Adenosyl-L-homocysteine (R08781, EC 2.1.1.64). Catalysed by polyprenyldihydroxybenzoate methyltransferase / 3-demethylubiquinol 3-O-methyltransferase: Coq3.

Ascorbate biosynthesis, animals, glucose-1P => ascorbate (module M00129, complete in this genome):
(1) D-Glucose 1-phosphate => UDP-glucose. UTP + D-Glucose 1-phosphate <=> Diphosphate + UDP-glucose (R00289, EC 2.7.7.9). Catalysed by UTP--glucose-1-phosphate uridylyltransferase: Ugp2 (124962978).
(2) UDP-glucose => UDP-glucuronate. UDP-glucose + H2O + 2 NAD+ <=> UDP-glucuronate + 2 NADH + 2 H+ (R00286, EC 1.1.1.22). Catalysed by UDPglucose 6-dehydrogenase: 124960670, Ugdh (124994931).
(3) UDP-glucuronate => beta-D-Glucuronoside. UDP-glucuronate + ROH <=> UDP + beta-D-Glucuronoside (R01383, EC 2.4.1.17). Catalysed by glucuronosyltransferase: 124979551, 124979722, 124979723, 124979724, 124980284, 124980343, 124981344, 124981346, 124981351, 124994473, 124994571, 124994574, 124994603, 124994803, 124994935.
(4) beta-D-Glucuronoside => D-Glucuronate. H2O + beta-D-Glucuronoside <=> D-Glucuronate + Alcohol (R01478, EC 3.2.1.31). Catalysed by beta-glucuronidase: Gusb (124969991).
(5) D-Glucuronate => L-Gulonate. L-Gulonate + NADP+ <=> D-Glucuronate + NADPH + H+ (R01481, EC 1.1.1.2). Catalysed by alcohol dehydrogenase (NADP+): Akr1a1 (124967451).
(6) L-Gulonate => L-Gulono-1,4-lactone. L-Gulono-1,4-lactone + H2O <=> L-Gulonate (R02933, EC 3.1.1.17). Catalysed by gluconolactonase: Rgn (124972002), 124993671.
(7) L-Gulono-1,4-lactone => Ascorbate. L-Gulono-1,4-lactone + Oxygen <=> L-xylo-Hexulonolactone + Hydrogen peroxide (R03184, EC 1.1.3.8). Catalysed by L-gulonolactone oxidase: 124983878. Then: Ascorbate <=> L-xylo-Hexulonolactone (R00647). Non-enzymatic. Alternatively: L-Gulono-1,4-lactone + Oxygen <=> Ascorbate + Hydrogen peroxide (R10053, EC 1.1.3.8). Catalysed by L-gulonolactone oxidase: 124983878.

Adenine ribonucleotide biosynthesis, IMP => ADP,ATP (module M00049, complete in this genome):
(1) IMP => N6-(1,2-Dicarboxyethyl)-AMP. GTP + IMP + L-Aspartate <=> GDP + Orthophosphate + N6-(1,2-Dicarboxyethyl)-AMP (R01135, EC 6.3.4.4). Catalysed by adenylosuccinate synthase: Adss2 (124961749), Adss1 (124976950).
(2) N6-(1,2-Dicarboxyethyl)-AMP => AMP. N6-(1,2-Dicarboxyethyl)-AMP <=> Fumarate + AMP (R01083, EC 4.3.2.2). Catalysed by adenylosuccinate lyase: Adsl (124983394).
(3) AMP => ADP. ATP + AMP <=> 2 ADP (R00127, EC 2.7.4.3). Catalysed by adenylate kinase: Ak2 (124964210), Ak8 (124964628), Ak1 (124965005), Ak5 (124967323), 124967893, 124975135, Ak7 (124978099), Ak4 (124987650); adenylate kinase: Ak6 (124986807); adenylate/nucleoside-diphosphate kinase: Ak9 (124989618). Alternatively: Nucleoside triphosphate + AMP <=> NDP + ADP (R00333, EC 2.7.4.10). Catalysed by nucleoside-triphosphate--adenylate kinase: 124960223, Ak3 (124964228).
(4) ADP => ATP. ATP + NDP <=> ADP + Nucleoside triphosphate (R00331, EC 2.7.4.6). Catalysed by nucleoside-diphosphate kinase: Nme7 (124961568), Nme4 (124970308), Nme3 (124970523), Nme2 (124980395), 124980396, 124988861, 124992857, Nme6 (124993077); adenylate/nucleoside-diphosphate kinase: Ak9.

Pyrimidine ribonucleotide biosynthesis, UMP => UDP/UTP,CDP/CTP (module M00052, complete in this genome):
(1) UMP <=> UDP. ATP + UMP <=> ADP + UDP (R00158, EC 2.7.4.14). Catalysed by UMP-CMP kinase: Cmpk1 (124961006), 124978133, 124992536; UMP-CMP kinase 2, mitochondrial: Cmpk2 (124963267).
(2) UDP <=> UTP. ATP + UDP <=> ADP + UTP (R00156, EC 2.7.4.6). Catalysed by nucleoside-diphosphate kinase: Nme7, Nme4, Nme3, Nme2, 124980396, 124988861, 124992857, Nme6; adenylate/nucleoside-diphosphate kinase: Ak9.
(3) UTP => CTP. ATP + UTP + Ammonia <=> ADP + Orthophosphate + CTP (R00571, EC 6.3.4.2). Catalysed by CTP synthase: Ctps1 (124960556), Ctps2 (124972572), 124987582. Alternatively: ATP + UTP + L-Glutamine + H2O <=> ADP + Orthophosphate + CTP + L-Glutamate (R00573, EC 6.3.4.2). Catalysed by CTP synthase: Ctps1, Ctps2, 124987582.
(4) CTP <=> CDP. ATP + CDP <=> ADP + CTP (R00570, EC 2.7.4.6). Catalysed by nucleoside-diphosphate kinase: Nme7, Nme4, Nme3, Nme2, 124980396, 124988861, 124992857, Nme6; adenylate/nucleoside-diphosphate kinase: Ak9.

C1-unit interconversion, eukaryotes (module M00141, complete in this genome):
(1) Tetrahydrofolate => 5,10-Methylenetetrahydrofolate. 5,10-Methylenetetrahydrofolate + Glycine + H2O <=> Tetrahydrofolate + L-Serine (R00945, EC 2.1.2.1). Catalysed by glycine hydroxymethyltransferase: Shmt1 (124980779), Shmt2 (124983812).
(2) 5,10-Methylenetetrahydrofolate <=> 5,10-Methenyltetrahydrofolate. 5,10-Methylenetetrahydrofolate + NADP+ <=> 5,10-Methenyltetrahydrofolate + NADPH (R01220, EC 1.5.1.5). Catalysed by methylenetetrahydrofolate dehydrogenase (NADP+) / methenyltetrahydrofolate cyclohydrolase / formyltetrahydrofolate synthetase: Mthfd1 (124977898). Alternatively: 5,10-Methylenetetrahydrofolate + NAD+ <=> 5,10-Methenyltetrahydrofolate + NADH (R01218, EC 1.5.1.15). Catalysed by methylenetetrahydrofolate dehydrogenase(NAD+) / 5,10-methenyltetrahydrofolate cyclohydrolase: Mthfd2 (124963210), 124986624.
(3) 5,10-Methenyltetrahydrofolate <=> 10-Formyltetrahydrofolate. 5,10-Methenyltetrahydrofolate + H2O <=> 10-Formyltetrahydrofolate + H+ (R01655, EC 3.5.4.9). Catalysed by methylenetetrahydrofolate dehydrogenase (NADP+) / methenyltetrahydrofolate cyclohydrolase / formyltetrahydrofolate synthetase: Mthfd1; methylenetetrahydrofolate dehydrogenase(NAD+) / 5,10-methenyltetrahydrofolate cyclohydrolase: Mthfd2, 124986624.
(4) 10-Formyltetrahydrofolate => Tetrahydrofolate. Tetrahydrofolate + Formate + ATP <=> ADP + Orthophosphate + 10-Formyltetrahydrofolate (R00943, EC 6.3.4.3). Catalysed by methylenetetrahydrofolate dehydrogenase (NADP+) / methenyltetrahydrofolate cyclohydrolase / formyltetrahydrofolate synthetase: Mthfd1; monofunctional C1-tetrahydrofolate synthase, mitochondrial: Mthfd1l (124989689).

Coenzyme A biosynthesis, pantothenate => CoA (module M00120, complete in this genome):
(1) Pantothenate => D-4'-Phosphopantothenate. ATP + Pantothenate <=> ADP + D-4'-Phosphopantothenate (R03018, EC 2.7.1.33). Catalysed by type II pantothenate kinase: 124974220, Pank2 (124976298), Pank1 (124985313), 124985814, Pank3 (124986891).
(2) D-4'-Phosphopantothenate => (R)-4'-Phosphopantothenoyl-L-cysteine. ATP + D-4'-Phosphopantothenate + L-Cysteine <=> AMP + Diphosphate + (R)-4'-Phosphopantothenoyl-L-cysteine (R04230, EC 6.3.2.51). Catalysed by phosphopantothenate---cysteine ligase (ATP): Ppcs (124990562).
(3) (R)-4'-Phosphopantothenoyl-L-cysteine => Pantetheine 4'-phosphate. (R)-4'-Phosphopantothenoyl-L-cysteine <=> Pantetheine 4'-phosphate + CO2 (R03269, EC 4.1.1.36). Catalysed by phosphopantothenoylcysteine decarboxylase: Ppcdc (124976892).
(4) Pantetheine 4'-phosphate => Dephospho-CoA. ATP + Pantetheine 4'-phosphate <=> Diphosphate + Dephospho-CoA (R03035, EC 2.7.7.3). Catalysed by phosphopantetheine adenylyltransferase / dephospho-CoA kinase: Coasy (124981116).
(5) Dephospho-CoA => CoA. ATP + Dephospho-CoA <=> ADP + CoA (R00130, EC 2.7.1.24). Catalysed by phosphopantetheine adenylyltransferase / dephospho-CoA kinase: Coasy.

Molybdenum cofactor biosynthesis, GTP => molybdenum cofactor (module M00880, complete in this genome):
(1) GTP => (8S)-3',8-Cyclo-7,8-dihydroguanosine 5'-triphosphate. GTP + S-Adenosyl-L-methionine + Reduced acceptor <=> (8S)-3',8-Cyclo-7,8-dihydroguanosine 5'-triphosphate + 5'-Deoxyadenosine + L-Methionine + Acceptor (R09394, EC 4.1.99.22). Catalysed by GTP 3',8-cyclase / cyclic pyranopterin monophosphate synthase: Mocs1 (124988167).
(2) (8S)-3',8-Cyclo-7,8-dihydroguanosine 5'-triphosphate => Precursor Z. (8S)-3',8-Cyclo-7,8-dihydroguanosine 5'-triphosphate + H2O <=> Precursor Z + Diphosphate (R11372, EC 4.6.1.17). Catalysed by GTP 3',8-cyclase / cyclic pyranopterin monophosphate synthase: Mocs1.
(3) Precursor Z => Molybdopterin. Precursor Z + 2 Thiocarboxy-[sulfur-carrier protein] <=> Molybdopterin + 2 Sulfur-carrier protein (R09395, EC 2.8.1.12). Catalysed by molybdopterin synthase catalytic subunit: Mocs2 (124986593).
(4) Molybdopterin => Adenylated molybdopterin. ATP + Molybdopterin <=> Diphosphate + Adenylated molybdopterin (R09726, EC 2.7.7.75). Catalysed by gephyrin: Gphn (124976696).
(5) Adenylated molybdopterin => Molybdoenzyme molybdenum cofactor. Adenylated molybdopterin + Molybdate <=> Molybdoenzyme molybdenum cofactor + AMP + H2O (R09735, EC 2.10.1.1). Catalysed by gephyrin: Gphn.

Lipoic acid biosynthesis, animals and bacteria, octanoyl-ACP => dihydrolipoyl-H => dihydrolipoyl-E2 (module M00883, complete in this genome):
(1) Octanoyl-[acp] => [Glycine cleavage system H]-N6-octanoyl-L-lysine. Octanoyl-[acp] + Glycine cleavage system H <=> [Glycine cleavage system H]-N6-octanoyl-L-lysine + Acyl-carrier protein (R12428, EC 2.3.1.181). Catalysed by lipoyl(octanoyl) transferase 2: Lipt2 (124958723).
(2) [Glycine cleavage system H]-N6-octanoyl-L-lysine => Dihydrolipoylprotein. [Glycine cleavage system H]-N6-octanoyl-L-lysine + [Fe-S] cluster scaffold protein carrying a [4Fe-4S]2+ cluster + 2 S-Adenosyl-L-methionine + 2 Reduced [2Fe-2S] ferredoxin + 8 H+ <=> Dihydrolipoylprotein + [Fe-S] cluster scaffold protein + 2 Hydrogen sulfide + 4 Fe2+ + 2 L-Methionine + 2 5'-Deoxyadenosine + 2 Oxidized [2Fe-2S] ferredoxin (R12424, EC 2.8.1.8). Catalysed by lipoyl synthase: Lias (124994887).
(3) Dihydrolipoylprotein => Enzyme N6-(dihydrolipoyl)lysine. Dihydrolipoylprotein + Lipoyl-carrier protein E2 <=> Glycine cleavage system H + Enzyme N6-(dihydrolipoyl)lysine (R12432, EC 2.3.1.204). Catalysed by lipoyltransferase 1: Lipt1 (124962947).

Glutathione biosynthesis, glutamate => glutathione (module M00118, complete in this genome):
(1) L-Glutamate => gamma-L-Glutamyl-L-cysteine. ATP + L-Glutamate + L-Cysteine <=> ADP + Orthophosphate + gamma-L-Glutamyl-L-cysteine (R00894, EC 6.3.2.2). Catalysed by glutamate---cysteine ligase catalytic subunit: Gclc (124988811); glutamate---cysteine ligase regulatory subunit: Gclm (124992341).
(2) gamma-L-Glutamyl-L-cysteine => Glutathione. ATP + gamma-L-Glutamyl-L-cysteine + Glycine <=> ADP + Orthophosphate + Glutathione (R00497, EC 6.3.2.3). Catalysed by glutathione synthase: Gss (124977405).

De novo pyrimidine biosynthesis, glutamine (+ PRPP) => UMP (module M00051, partly present):
(1) L-Glutamine => Carbamoyl phosphate. 2 ATP + L-Glutamine + HCO3- + H2O <=> 2 ADP + Orthophosphate + L-Glutamate + Carbamoyl phosphate (R00575, EC 6.3.5.5). Catalysed by carbamoyl-phosphate synthase / aspartate carbamoyltransferase / dihydroorotase: Cad (124962757).
(2) Carbamoyl phosphate => N-Carbamoyl-L-aspartate. Carbamoyl phosphate + L-Aspartate <=> Orthophosphate + N-Carbamoyl-L-aspartate (R01397, EC 2.1.3.2). Catalysed by carbamoyl-phosphate synthase / aspartate carbamoyltransferase / dihydroorotase: Cad.
(3) N-Carbamoyl-L-aspartate => (S)-Dihydroorotate. (S)-Dihydroorotate + H2O <=> N-Carbamoyl-L-aspartate (R01993, EC 3.5.2.3). Catalysed by carbamoyl-phosphate synthase / aspartate carbamoyltransferase / dihydroorotase: Cad.
(4) (S)-Dihydroorotate => Orotate. (S)-Dihydroorotate + Quinone <=> Orotate + Hydroquinone (R01868, EC 1.3.5.2). Catalysed by dihydroorotate dehydrogenase: Dhodh (124966792).
(5) Orotate + 5-Phospho-alpha-D-ribose 1-diphosphate => Orotidine 5'-phosphate. Orotidine 5'-phosphate + Diphosphate <=> Orotate + 5-Phospho-alpha-D-ribose 1-diphosphate (R01870, EC 2.4.2.10). Catalysed by uridine monophosphate synthetase: Umps (124993453).
(6) Orotidine 5'-phosphate => UMP. Orotidine 5'-phosphate <=> UMP + CO2 (R00965, EC 4.1.1.23). Catalysed by uridine monophosphate synthetase: Umps.

Heme biosynthesis, bacteria, glutamyl-tRNA => coproporphyrin III => heme (module M00926, partly present):
(1) L-Glutamyl-tRNA(Glu) => (S)-4-Amino-5-oxopentanoate. Reaction R04109. No gene is listed for this step.
(2) (S)-4-Amino-5-oxopentanoate => 5-Aminolevulinate. Reaction R02272. No gene is listed for this step.
(3) 5-Aminolevulinate => Porphobilinogen. Reaction R00036 (Alad, 124989729), as in step 2 of module M00868.
(4) Porphobilinogen => Hydroxymethylbilane. Reaction R00084 (Hmbs), as in step 3 of module M00868.
(5) Hydroxymethylbilane => Uroporphyrinogen III. Reaction R03165 (Uros), as in step 4 of module M00868.
(6) Uroporphyrinogen III => Coproporphyrinogen III. Reaction R03197 (Urod), as in step 5 of module M00868.
(7) Coproporphyrinogen III => Coproporphyrin III. Coproporphyrinogen III + 3 Oxygen <=> Coproporphyrin III + 3 Hydrogen peroxide (R04178, EC 1.3.3.15). Catalysed by protoporphyrinogen/coproporphyrinogen III oxidase: Ppox.
(8) Coproporphyrin III => Fe-coproporphyrin III. Fe-coproporphyrin III + 2 H+ <=> Coproporphyrin III + Fe2+ (R11329, EC 4.99.1.9). Catalysed by protoporphyrin/coproporphyrin ferrochelatase: Fech.
(9) Fe-coproporphyrin III => Heme. Reaction R11522. No gene is listed for this step.

NAD biosynthesis, aspartate => quinolinate => NAD (module M00115, partly present):
(1) L-Aspartate => Iminoaspartate. L-Aspartate + NAD+ <=> Iminoaspartate + NADH + H+ (R07410, EC 1.4.1.21). Catalysed by aspartate dehydrogenase: Aspdh (124967170). Alternatively: L-Aspartate + NADP+ <=> Iminoaspartate + NADPH + H+ (R07407, EC 1.4.1.21). Catalysed by aspartate dehydrogenase: Aspdh.
(2) Iminoaspartate => Quinolinate. Reaction R04292. No gene is listed for this step.
(3) Quinolinate => Nicotinate D-ribonucleotide. Reaction R03348 (Qprt), as in step 7 of module M00912.
(4) Nicotinate D-ribonucleotide => Deamino-NAD+. Reaction R03005 (Nmnat2, Nmnat1, Nmnat3), as in step 8 of module M00912.
(5) Deamino-NAD+ => NAD+. Reaction R00257 (Nadsyn1), as in step 9 of module M00912.

Lipoic acid biosynthesis, plants and bacteria, octanoyl-ACP => dihydrolipoyl-E2/H (module M00881, partly present):
(1) Octanoyl-[acp] => [Lipoyl-carrier protein E2]-N6-octanoyl-L-lysine. Octanoyl-[acp] + Lipoyl-carrier protein E2 <=> [Lipoyl-carrier protein E2]-N6-octanoyl-L-lysine + Acyl-carrier protein (R12427, EC 2.3.1.181). Catalysed by lipoyltransferase 1: Lipt1.
(2) [Lipoyl-carrier protein E2]-N6-octanoyl-L-lysine => Enzyme N6-(dihydrolipoyl)lysine. [Lipoyl-carrier protein E2]-N6-octanoyl-L-lysine + [Fe-S] cluster scaffold protein carrying a [4Fe-4S]2+ cluster + 2 S-Adenosyl-L-methionine + 2 Reduced [2Fe-2S] ferredoxin + 8 H+ <=> Enzyme N6-(dihydrolipoyl)lysine + [Fe-S] cluster scaffold protein + 2 Hydrogen sulfide + 4 Fe2+ + 2 L-Methionine + 2 5'-Deoxyadenosine + 2 Oxidized [2Fe-2S] ferredoxin (R12423, EC 2.8.1.8). Catalysed by lipoyl synthase: Lias.
(3) From the substrate of step 1: Octanoyl-[acp] => [Glycine cleavage system H]-N6-octanoyl-L-lysine. Reaction R12428 (Lipt2), as in step 1 of module M00883.
(4) [Glycine cleavage system H]-N6-octanoyl-L-lysine => Dihydrolipoylprotein. Reaction R12424 (Lias), as in step 2 of module M00883.

Further reactions:
* L-Glutamate => L-Glutamyl-tRNA(Glu). tRNA(Glu) + L-Glutamate + ATP <=> L-Glutamyl-tRNA(Glu) + Diphosphate + AMP (R05578, EC 6.1.1.17). Catalysed by glutamyl-tRNA synthetase: Ears2 (124969979); bifunctional glutamyl/prolyl-tRNA synthetase: Eprs1 (124962055).
* Malonyl-[acp] methyl ester => 3-Ketoglutaryl-[acp] methyl ester. Malonyl-[acp] methyl ester + Malonyl-[acyl-carrier protein] <=> 3-Ketoglutaryl-[acp] methyl ester + CO2 + Acyl-carrier protein (R10115, EC 2.3.1.179). Catalysed by 3-oxoacyl-[acyl-carrier-protein] synthase II: Oxsm (124968810).
* Glutaryl-[acp] methyl ester => 3-Ketopimeloyl-[acp] methyl ester. Glutaryl-[acp] methyl ester + Malonyl-[acyl-carrier protein] <=> 3-Ketopimeloyl-[acp] methyl ester + CO2 + Acyl-carrier protein (R10119, EC 2.3.1.179). Catalysed by 3-oxoacyl-[acyl-carrier-protein] synthase II: Oxsm.
* Riboflavin => FMN. ATP + Riboflavin <=> ADP + FMN (R00549, EC 2.7.1.26). Catalysed by riboflavin kinase: Rfk (124964442).
* FMN => FAD. ATP + FMN <=> Diphosphate + FAD (R00161, EC 2.7.7.2). Catalysed by FAD synthetase: Flad1 (124980190).
* 5-Methoxy-2-methyl-3-(all-trans-polyprenyl)benzene-1,4-diol => 3-Demethylubiquinol. 5-Methoxy-2-methyl-3-(all-trans-polyprenyl)benzene-1,4-diol + Reduced acceptor + Oxygen <=> 3-Demethylubiquinol + Acceptor + H2O (R12067, EC 1.14.99.60). Catalysed by 3-demethoxyubiquinol 3-hydroxylase: 124962460, Coq7.
* Cob(II)yrinate a,c diamide => Adenosyl cobyrinate a,c diamide. 2 ATP + 2 Cob(II)yrinate a,c diamide + [Reduced NADPH---hemoprotein reductase] <=> 2 Triphosphate + 2 Adenosyl cobyrinate a,c diamide + [Oxidized NADPH---hemoprotein reductase] (R12184, EC 2.5.1.17). Catalysed by cob(I)alamin adenosyltransferase: Mmab (124991933).
* D-Fructose 6-phosphate => D-Mannose 6-phosphate. D-Mannose 6-phosphate <=> D-Fructose 6-phosphate (R00772, EC 5.3.1.8). Catalysed by mannose-6-phosphate isomerase: Mpi (124977057).
* D-Mannose 6-phosphate <=> D-Mannose 1-phosphate (R01818, EC 5.4.2.8). Catalysed by phosphomannomutase: Pmm2 (124969837), Pmm1 (124983263), 124991314.
* D-Mannose 1-phosphate => GDP-mannose. GTP + D-Mannose 1-phosphate <=> Diphosphate + GDP-mannose (R00885, EC 2.7.7.13). Catalysed by mannose-1-phosphate guanylyltransferase: Gmppa (124979962), Gmppb (124993382).
* Dihydropteroate => Dihydrofolate. ATP + Dihydropteroate + L-Glutamate <=> ADP + Orthophosphate + Dihydrofolate (R02237, EC 6.3.2.17). Catalysed by folylpolyglutamate synthase: Fpgs (124963995).
* Dihydrofolate <=> Tetrahydrofolate. Tetrahydrofolate + NAD+ <=> Dihydrofolate + NADH + H+ (R00936, EC 1.5.1.3). Catalysed by dihydrofolate reductase: 124977819, Dhfr (124986783), 124992704.
* Dihydrofolate <=> Tetrahydrofolate. Tetrahydrofolate + NADP+ <=> Dihydrofolate + NADPH + H+ (R00939, EC 1.5.1.3). Catalysed by dihydrofolate reductase: 124977819, Dhfr, 124992704.
* 2-Oxo-3-hydroxy-4-phosphobutanoate <=> O-Phospho-4-hydroxy-L-threonine. O-Phospho-4-hydroxy-L-threonine + 2-Oxoglutarate <=> 2-Oxo-3-hydroxy-4-phosphobutanoate + L-Glutamate (R05085, EC 2.6.1.52). Catalysed by phosphoserine aminotransferase: Psat1 (124964781).
* Pyridoxine phosphate => Pyridoxal phosphate. Pyridoxine phosphate + Oxygen <=> Hydrogen peroxide + Pyridoxal phosphate (R00278, EC 1.4.3.5). Catalysed by pyridoxamine 5'-phosphate oxidase: Pnpo (124979742).
* Thiamin monophosphate => Thiamine. Thiamin monophosphate + H2O <=> Thiamine + Orthophosphate (R02135, EC 3.1.3.1). Catalysed by alkaline phosphatase: Alpl (124959888), 124979549, 124980167, 124980250, 124981382.
* Thiamine => Thiamin diphosphate. ATP + Thiamine <=> AMP + Thiamin diphosphate (R00619, EC 2.7.6.2). Catalysed by thiamine pyrophosphokinase: Tpk1 (124991553).
* L-Valine <=> 3-Methyl-2-oxobutanoic acid. L-Valine + 2-Oxoglutarate <=> 3-Methyl-2-oxobutanoic acid + L-Glutamate (R01214, EC 2.6.1.42). Catalysed by branched-chain amino acid aminotransferase: Bcat2 (124967171), Bcat1 (124983599).
* 3-Aminopropanal => beta-Alanine. 3-Aminopropanal + NAD+ + H2O <=> beta-Alanine + NADH + H+ (R00904, EC 1.2.1.3). Catalysed by aldehyde dehydrogenase (NAD+): Aldh1b1 (124964431), Aldh3a2 (124979617), Aldh2 (124990710).
* 7,8-Dihydroneopterin 3'-triphosphate => 7,8-Dihydroneopterin. 7,8-Dihydroneopterin 3'-triphosphate + 3 H2O <=> 7,8-Dihydroneopterin + 3 Orthophosphate (R04620, EC 3.1.3.1). Catalysed by alkaline phosphatase: Alpl, 124979549, 124980167, 124980250, 124981382.
* Phylloquinol => Vitamin K1 epoxide. Gla protein + Vitamin K1 epoxide + H2O <=> Gla protein precursor + Phylloquinol + CO2 + Oxygen (R05144, EC 4.1.1.90). Catalysed by vitamin K-dependent gamma-carboxylase: Ggcx (124963392).
* Vitamin K1 epoxide => Phylloquinone. Phylloquinone + Oxidized dithiothreitol + H2O <=> Vitamin K1 epoxide + Dithiothreitol (R03511, EC 1.17.4.4). Catalysed by vitamin-K-epoxide reductase (warfarin-sensitive): Vkorc1l1 (124969992), Vkorc1 (124970058).
* Phylloquinone => Phylloquinol. Phylloquinone + NADH + H+ <=> Phylloquinol + NAD+ (R03816, EC 1.6.5.2). Catalysed by NAD(P)H dehydrogenase (quinone): Nqo1 (124967413).
* Heme => Heme O. Heme + H2O + trans,trans-Farnesyl diphosphate <=> Heme O + Diphosphate (R07411, EC 2.5.1.141). Catalysed by heme o synthase: 124981013.
* Heme O => Heme A. Heme O + H2O + 2 Acceptor <=> Heme A + 2 Reduced acceptor (R07412, EC 1.17.99.9). Catalysed by heme a synthase: Cox15 (124984621).
* GTP => 7,8-Dihydroneopterin 3'-triphosphate. GTP + H2O <=> 7,8-Dihydroneopterin 3'-triphosphate + Formate (R00424, EC 3.5.4.16). Catalysed by GTP cyclohydrolase IA: Gch1 (124977347).
* 7,8-Dihydroneopterin 3'-triphosphate => 6-Pyruvoyltetrahydropterin. 7,8-Dihydroneopterin 3'-triphosphate <=> 6-Pyruvoyltetrahydropterin + Triphosphate (R04286, EC 4.2.3.12). Catalysed by 6-pyruvoyltetrahydropterin/6-carboxytetrahydropterin synthase: Pts (124960725).
* 6-Pyruvoyltetrahydropterin => Tetrahydrobiopterin. Tetrahydrobiopterin + 2 NADP+ <=> 6-Pyruvoyltetrahydropterin + 2 NADPH + 2 H+ (R08208, EC 1.1.1.153). Catalysed by sepiapterin reductase: 124962824, 124963156, 124963266, 124963639, 124991413.
* Menaquinol => 2,3-Epoxymenaquinone. 2,3-Epoxymenaquinone + Gla protein + H2O <=> Menaquinol + Gla protein precursor + CO2 + Oxygen (R09991, EC 4.1.1.90). Catalysed by vitamin K-dependent gamma-carboxylase: Ggcx.
* 2,3-Epoxymenaquinone => Menaquinone. 2,3-Epoxymenaquinone + Dithiothreitol <=> Menaquinone + Oxidized dithiothreitol + H2O (R09992, EC 1.17.4.4). Catalysed by vitamin-K-epoxide reductase (warfarin-sensitive): Vkorc1l1, Vkorc1.
* Menaquinone => Menaquinol. Menaquinone + H+ + NADH <=> Menaquinol + NAD+ (R02964, EC 1.6.5.2). Catalysed by NAD(P)H dehydrogenase (quinone): Nqo1.
* NAD+ => NADP+. ATP + NAD+ <=> ADP + NADP+ (R00104, EC 2.7.1.23). Catalysed by NAD+ kinase: Nadk (124986768), Nadk2 (124987066).
* Dihydrofolate <=> Folate. Dihydrofolate + NAD+ <=> Folate + NADH + H+ (R02235, EC 1.5.1.3). Catalysed by dihydrofolate reductase: 124977819, Dhfr, 124992704.
* Folate => Tetrahydrofolate. Tetrahydrofolate + 2 NAD+ <=> Folate + 2 NADH + 2 H+ (R00937, EC 1.5.1.3). Catalysed by dihydrofolate reductase: 124977819, Dhfr, 124992704.
* Tetrahydrofolate <=> THF-L-glutamate. ATP + Tetrahydrofolate + L-Glutamate <=> ADP + Orthophosphate + THF-L-glutamate (R00942, EC 6.3.2.17). Catalysed by folylpolyglutamate synthase: Fpgs.
* Folate => Tetrahydrofolate. Tetrahydrofolate + 2 NADP+ <=> Folate + 2 NADPH + 2 H+ (R00940, EC 1.5.1.3). Catalysed by dihydrofolate reductase: 124977819, Dhfr, 124992704.
* Dihydrofolate <=> Folate. Dihydrofolate + NADP+ <=> Folate + NADPH + H+ (R02236, EC 1.5.1.3). Catalysed by dihydrofolate reductase: 124977819, Dhfr, 124992704.
* Enzyme N6-(dihydrolipoyl)lysine <=> Enzyme N6-(lipoyl)lysine. Enzyme N6-(dihydrolipoyl)lysine + NAD+ <=> Enzyme N6-(lipoyl)lysine + NADH + H+ (R07618, EC 1.8.1.4). Catalysed by dihydrolipoyl dehydrogenase: Dld (124990134).
* beta-Carotene => Retinal. beta-Carotene + Oxygen <=> 2 Retinal (R00032, EC 1.13.11.63). Catalysed by beta-carotene 15,15'-dioxygenase: Bco1 (124967580).
* Pyridoxal <=> Pyridoxal phosphate. Pyridoxal phosphate + H2O <=> Pyridoxal + Orthophosphate (R00173, EC 3.1.3.74). Catalysed by pyridoxal phosphatase: Pdxp (124983125); pyridoxal phosphate phosphatase PHOSPHO2: Phospho2 (124980278).
* Pyridoxal <=> Pyridoxal phosphate. ATP + Pyridoxal <=> ADP + Pyridoxal phosphate (R00174, EC 2.7.1.35). Catalysed by pyridoxine kinase: Pdxk (124992460).
* L-Methionine => S-Adenosyl-L-methionine. Orthophosphate + Diphosphate + S-Adenosyl-L-methionine <=> ATP + L-Methionine + H2O (R00177, EC 2.5.1.6). Catalysed by S-adenosylmethionine synthetase: Mat2a (124963342), 124975584, Mat1a (124985061), Mat2b (124987653).
* Nicotinate => Nicotinate D-ribonucleotide. Nicotinate D-ribonucleotide + Diphosphate + ADP + Orthophosphate <=> Nicotinate + 5-Phospho-alpha-D-ribose 1-diphosphate + ATP + H2O + H+ (R01724, EC 6.3.4.21). Catalysed by nicotinate phosphoribosyltransferase: Naprt (124958587).
* Cob(I)alamin => Cobamide coenzyme. ATP + Cob(I)alamin <=> Triphosphate + Cobamide coenzyme (R01492, EC 2.5.1.17). Catalysed by cob(I)alamin adenosyltransferase: Mmab.
* Pyridoxine <=> Pyridoxine phosphate. ATP + Pyridoxine <=> ADP + Pyridoxine phosphate (R01909, EC 2.7.1.35). Catalysed by pyridoxine kinase: Pdxk.
* Pyridoxine <=> Pyridoxine phosphate. Pyridoxine + Orthophosphate <=> Pyridoxine phosphate + H2O (R01911, EC 3.1.3.74). Catalysed by pyridoxal phosphatase: Pdxp; pyridoxal phosphate phosphatase PHOSPHO2: Phospho2.
* Retinol <=> Retinal. Retinol + NAD+ <=> Retinal + NADH + H+ (R02124, EC 1.1.1.105). Catalysed by all-trans-retinol dehydrogenase (NAD+): 124988715.
* 3-(4-Hydroxyphenyl)pyruvate => Homogentisate. 3-(4-Hydroxyphenyl)pyruvate + Oxygen <=> Homogentisate + CO2 (R02521, EC 1.13.11.27). Catalysed by 4-hydroxyphenylpyruvate dioxygenase: Hpd (124991766).
* L-Cysteine => [Enzyme]-S-sulfanylcysteine. [Enzyme]-cysteine + L-Cysteine <=> [Enzyme]-S-sulfanylcysteine + L-Alanine (R07460, EC 2.8.1.7). Catalysed by cysteine desulfurase: Nfs1 (124978114).
* Retinol <=> Retinal. Retinol + NADP+ <=> Retinal + NADPH + H+ (R08379, EC 1.1.1.300). Catalysed by short-chain dehydrogenase/reductase 3: Dhrs3 (124958517); retinol dehydrogenase 11: Rdh11 (124977131); retinol dehydrogenase 12: Rdh12 (124977132); retinol dehydrogenase 13: Rdh13 (124966920).
* 7,8-Dihydrobiopterin => Tetrahydrobiopterin. Tetrahydrobiopterin + NADP+ <=> 7,8-Dihydrobiopterin + NADPH + H+ (R11765, EC 1.5.1.3). Catalysed by dihydrofolate reductase: 124977819, Dhfr, 124992704.
* THF-polyglutamate <=> THF-polyglutamate. ATP + THF-polyglutamate(n) + L-Glutamate <=> ADP + Orthophosphate + THF-polyglutamate(n+1) (R04241, EC 6.3.2.17). Catalysed by folylpolyglutamate synthase: Fpgs.
* THF-polyglutamate => Tetrahydrofolate. THF-polyglutamate + (n-1) H2O <=> Tetrahydrofolate + (n-1) L-Glutamate (R04242, EC 3.4.19.9). Catalysed by gamma-glutamyl hydrolase: Ggh (124995110).

Modules complete in this genome:
* Ubiquinone biosynthesis, eukaryotes, 4-hydroxybenzoate + polyprenyl-PP => ubiquinone (M00128)
* Ascorbate biosynthesis, animals, glucose-1P => ascorbate (M00129)
* Adenine ribonucleotide biosynthesis, IMP => ADP,ATP (M00049)
* Pyrimidine ribonucleotide biosynthesis, UMP => UDP/UTP,CDP/CTP (M00052)
* C1-unit interconversion, eukaryotes (M00141)
* Glutathione biosynthesis, glutamate => glutathione (M00118)
* Coenzyme A biosynthesis, pantothenate => CoA (M00120)
* Heme biosynthesis, animals and fungi, glycine => heme (M00868)
* Tetrahydrobiopterin biosynthesis, GTP => BH4 (M00842)
* Lipoic acid biosynthesis, eukaryotes, octanoyl-ACP => dihydrolipoyl-H (M00882)
* Lipoic acid biosynthesis, animals and bacteria, octanoyl-ACP => dihydrolipoyl-H => dihydrolipoyl-E2 (M00883)
* Molybdenum cofactor biosynthesis, GTP => molybdenum cofactor (M00880)
* NAD biosynthesis, tryptophan => quinolinate => NAD (M00912)
